# Biosynthesis of unsaturated fatty acids - Mycobacterium tuberculosis variant africanum
KEGG pathway maf01040
Organism: Mycobacterium tuberculosis variant africanum (Prokaryotes > Bacteria > Actinomycetota > Mycobacterium)
The steps and any description are KEGG's general ones. This genome's genes are matched to them by orthology.
Class: Metabolism > Lipid metabolism

Reactions:
  Palmitoyl-CoA => Hexadecanoic acid. Palmitoyl-CoA + H2O <=> CoA + Hexadecanoic acid (R01274, EC 3.1.2.20). Catalysed by acyl-CoA thioesterase II: tesB1 (MAF_16300), tesB2 (MAF_26230).
  Octadecanoyl-[acyl-carrier protein] => Oleoyl-[acyl-carrier protein]. Octadecanoyl-[acyl-carrier protein] + 2 Reduced ferredoxin + Oxygen + 2 H+ <=> Oleoyl-[acyl-carrier protein] + 2 Oxidized ferredoxin + 2 H2O (R03370, EC 1.14.19.2). Catalysed by acyl-[acyl-carrier protein] desaturase: desA1 (MAF_08340); acyl-[acyl-carrier protein] desaturase: desA2 (MAF_11090).
  Links Stearoyl-CoA and Oleoyl-CoA. Stearoyl-CoA + NADPH + H+ + Oxygen <=> Oleoyl-CoA + NADP+ + 2 H2O (R12048, EC 1.14.19.-). Catalysed by NADPH-dependent stearoyl-CoA 9-desaturase: MAF_32410; stearoyl-CoA 9-desaturase NADPH oxidoreductase: MAF_32420.
